T_47D_Zielinski_2017_core (PhysiCelldFBA/dfba_sbml_models): Tyrosine metabolism
Organism: Homo sapiens
4 reactions and 4 genes.
The model file names no subsystems; reactions are grouped by the subsystem or pathway that their identifiers have in BiGG, VMH, KEGG or MetaCyc, so a group may be only a fragment of its pathway.

1. 4-Hydroxyphenylpyruvate:oxygen oxidoreductase, EC 1.13.11.27
   3-(4-Hydroxyphenyl)pyruvate + O2 → CO2 + Homogentisate  (cytosol)
   Genes: HPD

2. Homogentisate:oxygen 1,2-oxidoreductase (decyclizing), EC 1.13.11.5
   Homogentisate + O2 → 4-Maleylacetoacetate + H+  (cytosol)
   Genes: HGD

3. maleylacetoacetate isomerase, EC 5.2.1.2
   4-Maleylacetoacetate → 4-Fumarylacetoacetate  (cytosol)
   Genes: GSTZ1 or GSTZ1 or GSTZ1

4. fumarylacetoacetase, EC 3.7.1.2
   4-Fumarylacetoacetate + H2O → Acetoacetate + Fumarate + H+  (cytosol)
   Genes: FAH

Genes: HPD, FAH, HGD, GSTZ1